Lysine metabolism in Eggerthella lenta DSM 2243
Subsystem of Eggerthella lenta DSM 2243 (maitevs/proyecto_redes), a genome-scale metabolic model of Eggerthella lenta DSM 2243. It holds 3 reactions and 3 genes.
The model file names no subsystems; reactions are grouped by the subsystem or pathway that their identifiers have in BiGG, VMH, KEGG or MetaCyc, so a group may be only a fragment of its pathway.

1. L,L-diaminopimelate aminotransferase
   LL-2,6-Diaminoheptanedioate + 2-Oxoglutarate <-> L-glutamate + H+ + H2O + 2,3,4,5-Tetrahydrodipicolinate  (cytosol)

2. 4-hydroxy-tetrahydrodipicolinate reductase
   4-hydroxy-tetrahydrodipicolinate + H+ + NADH <-> H2O + NAD+ + 2,3,4,5-Tetrahydrodipicolinate  (cytosol)
   Genes: 479437.5.1681.peg or 479437.5.479.peg

3. 4-hydroxy-tetrahydrodipicolinate synthase
   L-Aspartate 4-semialdehyde + Pyruvate <-> 4-hydroxy-tetrahydrodipicolinate + H2O + H+  (cytosol)
   Genes: 479437.5.1680.peg

Genes: 479437.5.1681.peg, 479437.5.479.peg, 479437.5.1680.peg